One subsystem of Path2Models BMID000000140811, a genome-scale metabolic model of Ehrlichia ruminantium (strain Welgevonden): 4 reactions and 1 gene.
The model assigns no subsystems; reactions are grouped by the KEGG pathway of their KEGG reaction, so a group may be only a fragment of its pathway. Arrows are two-way because the pipeline did not curate directions.

- 2-oxoglutarate + L-phenylalanine ⇌ keto-phenylpyruvate + L-glutamate in the intracellular. L-Phenylalanine:2-oxoglutarate aminotransferase (EC 2.6.1.1, 2.6.1.24, 2.6.1.42, 2.6.1.5, 2.6.1.57, 2.6.1.58, 2.6.1.60, 2.6.1.7, 2.6.1.9), encoded by ERUM_RS01900.
- H2O + NAD(+) + L-phenylalanine ⇌ H(+) + NADH(2-) + NH4(+) + keto-phenylpyruvate in the intracellular. L-phenylalanine:NAD+ oxidoreductase (deaminating) (EC 1.4.1.20, 1.4.1.9), encoded by ERUM_RS01900.
- H2O + dioxygen + L-phenylalanine ⇌ NH4(+) + keto-phenylpyruvate + hydrogen peroxide in the intracellular. L-Phenylalanine:oxygen oxidoreductase (deaminating) (EC 1.4.3.2), encoded by ERUM_RS01900.
- pyruvate + L-phenylalanine ⇌ keto-phenylpyruvate + L-alanine zwitterion in the intracellular. L-phenylalanine:pyruvate aminotransferase (EC 2.6.1.58), encoded by ERUM_RS01900.

Subsystem: Phenylalanine metabolism